Tryptophan metabolism in Escherichia coli KTE125
Subsystem of AGORA2 Escherichia coli KTE125, a genome-scale metabolic model of Escherichia coli KTE125, version 2.01. It holds 18 reactions and 28 genes.

- 5-hydroxy-L-tryptophan + H+ => CO2 + Serotonin in the cytosol. 5-Hydroxy-L-Tryptophan Decarboxy-Lyase (EC 4.1.1.28), encoded by WIO_RS02275 or WP_001005578.1.
- 5-hydroxykynurenine + H+ => 5-Hydroxykynurenamine + CO2 in the cytosol. 5-Hydroxykynurenamine Decarboxy-Lyase (EC 4.1.1.28), encoded by WIO_RS02275 or WP_001005578.1.
- 2 Acetyl-CoA <=> Acetoacetyl-CoA + CoA in the cytosol. Acetyl Coenzyme A C-Acetyltransferase (EC 2.3.1.9), encoded by (WIO_RS11310 or WP_000531919.1 or WIO_RS10735 or WP_000438708.1 or WIO_RS02805) or (WIO_RS08485 or WIO_RS11310 or WP_000656042.1 or WP_000786519.1 or WIO_RS10735 or WIO_RS02805).
- chorismate + L-glutamine => anthranilate + L-glutamate + H+ + Pyruvate in the cytosol. anthranilate synthase (EC 4.1.3.27), encoded by 1169382.3.1386_2_5.peg or 1169382.3.1387_1.peg.
- anthranilate + 5-Phospho-alpha-D-ribose 1-diphosphate => Diphosphate + N-(5-Phospho-D-ribosyl)anthranilate in the cytosol. anthranilate phosphoribosyltransferase (EC 2.4.2.18), encoded by 1169382.3.1386_2_5.peg.
- N-(5-Phospho-D-ribosyl)anthranilate <=> 1-(2-Carboxyphenylamino)-1-deoxy-D-ribulose 5-phosphate in the cytosol. phosphoribosylanthranilate isomerase (EC 5.3.1.24), encoded by 1169382.3.1385_9_6.peg.
- 1-(2-Carboxyphenylamino)-1-deoxy-D-ribulose 5-phosphate + H+ => C-(3-Indolyl)-glycerol 3-phosphate + CO2 + H2O in the cytosol. indole-3-glycerol-phosphate synthase (EC 4.1.1.48), encoded by 1169382.3.1385_9_6.peg.
- C-(3-Indolyl)-glycerol 3-phosphate + L-serine => Glyceraldehyde 3-phosphate + H2O + L-tryptophan in the cytosol. tryptophan synthase (indoleglycerol phosphate) (EC 4.2.1.20), encoded by 1169382.3.1383_10.peg or 1169382.3.1384_11.peg.
- C-(3-Indolyl)-glycerol 3-phosphate <=> Glyceraldehyde 3-phosphate + Indole in the cytosol. (1S,2R)-1-C-(indol-3-yl)glycerol 3-phosphate (EC 4.2.1.20), encoded by (WIO_RS17170 and WIO_RS17165) or WIO_RS23480.
- Indole + L-serine => H2O + L-tryptophan in the cytosol. tryptophan synthase (indole) (EC 4.2.1.122, 4.2.1.20), encoded by (WIO_RS17165 and WIO_RS17170) or WIO_RS23480.
- H+ + L-tryptophan => CO2 + Tryptamine in the cytosol. L-Tryptophan Decarboxy-Lyase (EC 4.1.1.28), encoded by WP_001005578.1 or WIO_RS02275.
- O2 + L-tryptophan => CO2 + H2O + Indole-3-acetamide in the cytosol. Tryptophan 2-monooxygenase (EC 1.13.12.3), no gene assigned.
- H2O + L-tryptophan => Indole + Ammonium + Pyruvate in the cytosol. Tryptophanase (L-tryptophan) irreversible, no gene assigned.
- chorismate + Ammonium => anthranilate + H2O + H+ + Pyruvate in the cytosol. anthranilate synthase 2 (EC 4.1.3.27), encoded by (WIO_RS17155 and WIO_RS17150) or (WP_000052209.1 or WIO_RS04485).
- 5-(beta-Formylethyl)-4,6-dihydroxypicolinate + H2O + NADP+ <=> 5-(beta-Carboxyethyl)-4,6-dihydroxypicolinate + 2 H+ + NADPH in the cytosol. 5-(2-Formylethyl)-4,6-dihydroxypicolinate: NADP+ Oxidoreductase, encoded by WP_001289182.1 or WIO_RS05400 or WP_000799961.1.
- 5-(beta-Formylethyl)-4,6-dihydroxypicolinate + H2O + NAD+ <=> 5-(beta-Carboxyethyl)-4,6-dihydroxypicolinate + 2 H+ + NADH in the cytosol. 5-(2-Formylethyl)-4,6-dihydroxypicolinate: NAD+ Oxidoreductase, encoded by WP_001289182.1 or WP_000799961.1 or WIO_RS05400.
- 2 3-hydroxyanthranilate + 4 O2 => Cinnavalininate + 2 Hydrogen peroxide + 4 H+ + 2 superoxide in the cytosol. Catalase (EC 1.11.1.6), encoded by WIO_RS02340 or WIO_RS14080.
- cis,cis-2-amino-3-(3-oxoprop-1-enyl)but-2-enedioate + H+ => 2-aminomuconate 6-semialdehyde(1-) + CO2 in the cytosol. Picolinic Acid Decarboxylase (EC 4.1.1.45), encoded by WP_001309803.1.